2-Oxocarboxylic acid metabolism - Campylobacter fetus subsp. testudinum pet-3
KEGG pathway cfp01210
Organism: Campylobacter fetus subsp. testudinum pet-3 (Prokaryotes > Bacteria > Campylobacterota > Campylobacter)
Derived from the reference map by orthology, which does not show that the pathway is active here.
Class: Pathway map

2-Oxocarboxylic acids, also called 2-oxo acids and alpha-keto acids, are the most elementary set of metabolites that includes pyruvate (2-oxopropanoate), 2-oxobutanoate, oxaloacetate (2-oxosuccinate) and 2-oxoglutarate. This diagram illustrates the architecture of chain extension and modification reaction modules for 2-oxocarboxylic acids. The chain extension module RM001 is a tricarboxylic pathway where acetyl-CoA derived carbon is used to extend the chain length by one. The chain modification modules RM002 (including RM032) and RM033, together with a reductive amination step (RC00006 or RC00036), generate basic and branched-chain amino acids, respectively. The modification module RM030 is used in the biosynthesis of glucosinolates, a class of plant secondary metabolites, for conversion to oxime followed by addition of thio-glucose moiety. Furthermore, the chain extension from 2-oxoadipate to 2-oxosuberate is followed by coenzyme B biosynthesis in methonogenic archaea.

Valine/isoleucine biosynthesis, pyruvate => valine / 2-oxobutanoate => isoleucine (module M00019, complete in this genome):
1. Pyruvate => (S)-2-Acetolactate. (S)-2-Acetolactate + CO2 <=> 2 Pyruvate (R00226, EC 2.2.1.6). Catalysed by acetolactate synthase I/II/III large subunit: CR44_04120; acetolactate synthase I/III small subunit: CR44_04125.
2. (S)-2-Acetolactate <=> 3-Hydroxy-3-methyl-2-oxobutanoic acid (R05071, EC 1.1.1.86). Catalysed by ketol-acid reductoisomerase: CR44_05615.
3. 3-Hydroxy-3-methyl-2-oxobutanoic acid => (R)-2,3-Dihydroxy-3-methylbutanoate. (R)-2,3-Dihydroxy-3-methylbutanoate + NADP+ <=> 3-Hydroxy-3-methyl-2-oxobutanoic acid + NADPH + H+ (R04440, EC 1.1.1.86). Catalysed by ketol-acid reductoisomerase: CR44_05615.
  Alternative to steps 2-3: (S)-2-Acetolactate => (R)-2,3-Dihydroxy-3-methylbutanoate. (R)-2,3-Dihydroxy-3-methylbutanoate + NADP+ <=> (S)-2-Acetolactate + NADPH + H+ (R04439, EC 1.1.1.86). Catalysed by ketol-acid reductoisomerase: CR44_05615.
4. (R)-2,3-Dihydroxy-3-methylbutanoate => 3-Methyl-2-oxobutanoic acid. (R)-2,3-Dihydroxy-3-methylbutanoate <=> 3-Methyl-2-oxobutanoic acid + H2O (R04441, EC 4.2.1.9). Catalysed by dihydroxy-acid dehydratase: CR44_08615.
5. 3-Methyl-2-oxobutanoic acid <=> L-Valine. L-Valine + 2-Oxoglutarate <=> 3-Methyl-2-oxobutanoic acid + L-Glutamate (R01214, EC 2.6.1.42). Catalysed by branched-chain amino acid aminotransferase: CR44_01560.
6. New starting compound: 2-Oxobutanoate => (S)-2-Aceto-2-hydroxybutanoate. Pyruvate + 2-Oxobutanoate <=> (S)-2-Aceto-2-hydroxybutanoate + CO2 (R08648, EC 2.2.1.6). Catalysed by acetolactate synthase I/II/III large subunit: CR44_04120; acetolactate synthase I/III small subunit: CR44_04125.
7. (S)-2-Aceto-2-hydroxybutanoate <=> (R)-3-Hydroxy-3-methyl-2-oxopentanoate (R05069, EC 1.1.1.86). Catalysed by ketol-acid reductoisomerase: CR44_05615.
8. (R)-3-Hydroxy-3-methyl-2-oxopentanoate => (R)-2,3-Dihydroxy-3-methylpentanoate. (R)-2,3-Dihydroxy-3-methylpentanoate + NADP+ <=> (R)-3-Hydroxy-3-methyl-2-oxopentanoate + NADPH + H+ (R05068, EC 1.1.1.86). Catalysed by ketol-acid reductoisomerase: CR44_05615.
9. (R)-2,3-Dihydroxy-3-methylpentanoate => (S)-3-Methyl-2-oxopentanoic acid. (R)-2,3-Dihydroxy-3-methylpentanoate <=> (S)-3-Methyl-2-oxopentanoic acid + H2O (R05070, EC 4.2.1.9). Catalysed by dihydroxy-acid dehydratase: CR44_08615.
10. (S)-3-Methyl-2-oxopentanoic acid <=> L-Isoleucine. L-Isoleucine + 2-Oxoglutarate <=> (S)-3-Methyl-2-oxopentanoic acid + L-Glutamate (R02199, EC 2.6.1.42). Catalysed by branched-chain amino acid aminotransferase: CR44_01560.

Citrate cycle, first carbon oxidation, oxaloacetate => 2-oxoglutarate (module M00010, complete in this genome):
1. Oxaloacetate + Acetyl-CoA => Citrate. Citrate + CoA <=> Acetyl-CoA + H2O + Oxaloacetate (R00351, EC 2.3.3.1). Catalysed by citrate synthase: CR44_00950.
2. Citrate => Isocitrate. Citrate <=> cis-Aconitate + H2O (R01325, EC 4.2.1.3). Catalysed by aconitate hydratase 2 / 2-methylisocitrate dehydratase: CR44_04965. Then: Isocitrate <=> cis-Aconitate + H2O (R01900, EC 4.2.1.3). Catalysed by aconitate hydratase 2 / 2-methylisocitrate dehydratase: CR44_04965. Alternatively: Citrate <=> Isocitrate (R01324, EC 4.2.1.3). Catalysed by aconitate hydratase 2 / 2-methylisocitrate dehydratase: CR44_04965.
3. Isocitrate => 2-Oxoglutarate. Isocitrate + NADP+ <=> Oxalosuccinate + NADPH + H+ (R01899, EC 1.1.1.42). Catalysed by isocitrate dehydrogenase: CR44_04605. Then: Oxalosuccinate <=> 2-Oxoglutarate + CO2 (R00268, EC 1.1.1.42). Catalysed by isocitrate dehydrogenase: CR44_04605. Alternatively: Isocitrate + NADP+ <=> 2-Oxoglutarate + CO2 + NADPH + H+ (R00267, EC 1.1.1.42). Catalysed by isocitrate dehydrogenase: CR44_04605.

Ornithine biosynthesis, glutamate => ornithine (module M00028, complete in this genome):
1. L-Glutamate => N-Acetyl-L-glutamate. Acetyl-CoA + L-Glutamate <=> CoA + N-Acetyl-L-glutamate (R00259, EC 2.3.1.1). Catalysed by amino-acid N-acetyltransferase: CR44_05910; glutamate N-acetyltransferase / amino-acid N-acetyltransferase: CR44_04895.
2. N-Acetyl-L-glutamate => N-Acetyl-L-glutamate 5-phosphate. ATP + N-Acetyl-L-glutamate <=> ADP + N-Acetyl-L-glutamate 5-phosphate (R02649, EC 2.7.2.8). Catalysed by acetylglutamate kinase: CR44_05395.
3. N-Acetyl-L-glutamate 5-phosphate => N-Acetyl-L-glutamate 5-semialdehyde. N-Acetyl-L-glutamate 5-semialdehyde + Orthophosphate + NADP+ <=> N-Acetyl-L-glutamate 5-phosphate + NADPH + H+ (R03443, EC 1.2.1.38). Catalysed by N-acetyl-gamma-glutamyl-phosphate reductase: CR44_01695.
4. N-Acetyl-L-glutamate 5-semialdehyde => N-Acetylornithine. N-Acetylornithine + 2-Oxoglutarate <=> N-Acetyl-L-glutamate 5-semialdehyde + L-Glutamate (R02283, EC 2.6.1.11). Catalysed by acetylornithine/N-succinyldiaminopimelate aminotransferase: CR44_04665.
5. N-Acetylornithine => L-Ornithine. N-Acetylornithine + L-Glutamate <=> L-Ornithine + N-Acetyl-L-glutamate (R02282, EC 2.3.1.35). Catalysed by glutamate N-acetyltransferase / amino-acid N-acetyltransferase: CR44_04895.

Leucine biosynthesis, 2-oxoisovalerate => 2-oxoisocaproate (module M00432, complete in this genome):
1. 3-Methyl-2-oxobutanoic acid + Acetyl-CoA => alpha-Isopropylmalate. alpha-Isopropylmalate + CoA <=> Acetyl-CoA + 3-Methyl-2-oxobutanoic acid + H2O (R01213, EC 2.3.3.13). Catalysed by 2-isopropylmalate synthase: CR44_03465, CR44_06625.
2. alpha-Isopropylmalate => (2R,3S)-3-Isopropylmalate. alpha-Isopropylmalate <=> 2-Isopropylmaleate + H2O (R03968, EC 4.2.1.33). Catalysed by 3-isopropylmalate/(R)-2-methylmalate dehydratase large subunit: CR44_01035; 3-isopropylmalate/(R)-2-methylmalate dehydratase small subunit: CR44_05080. Then: (2R,3S)-3-Isopropylmalate <=> 2-Isopropylmaleate + H2O (R04001, EC 4.2.1.33). Catalysed by 3-isopropylmalate/(R)-2-methylmalate dehydratase large subunit: CR44_01035; 3-isopropylmalate/(R)-2-methylmalate dehydratase small subunit: CR44_05080.
3. (2R,3S)-3-Isopropylmalate => 4-Methyl-2-oxopentanoate. (2R,3S)-3-Isopropylmalate + NAD+ <=> (2S)-2-Isopropyl-3-oxosuccinate + NADH + H+ (R04426, EC 1.1.1.85). Catalysed by 3-isopropylmalate dehydrogenase: CR44_05075. Then: 4-Methyl-2-oxopentanoate + CO2 <=> (2S)-2-Isopropyl-3-oxosuccinate (R01652). Non-enzymatic.

Isoleucine biosynthesis, pyruvate => 2-oxobutanoate (module M00535, partly present):
1. Pyruvate => (R)-2-Methylmalate. Reaction R07399. No gene is listed for this step.
2. (R)-2-Methylmalate => 2-Methylmaleate. (R)-2-Methylmalate <=> 2-Methylmaleate + H2O (R03896, EC 4.2.1.35). Catalysed by 3-isopropylmalate/(R)-2-methylmalate dehydratase large subunit: CR44_01035; 3-isopropylmalate/(R)-2-methylmalate dehydratase small subunit: CR44_05080.
3. 2-Methylmaleate => D-erythro-3-Methylmalate. 2-Methylmaleate + H2O <=> D-erythro-3-Methylmalate (R03898, EC 4.2.1.35). Catalysed by 3-isopropylmalate/(R)-2-methylmalate dehydratase large subunit: CR44_01035; 3-isopropylmalate/(R)-2-methylmalate dehydratase small subunit: CR44_05080.
4. D-erythro-3-Methylmalate => 2-Oxobutanoate. 2-Oxobutanoate + CO2 + NADH + H+ <=> D-erythro-3-Methylmalate + NAD+ (R00994, EC 1.1.1.85). Catalysed by 3-isopropylmalate dehydrogenase: CR44_05075.

Further reactions:
  L-Aspartate => 4-Phospho-L-aspartate. ATP + L-Aspartate <=> ADP + 4-Phospho-L-aspartate (R00480, EC 2.7.2.4). Catalysed by aspartate kinase: CR44_05560.
  4-Phospho-L-aspartate => L-Aspartate 4-semialdehyde. L-Aspartate 4-semialdehyde + Orthophosphate + NADP+ <=> 4-Phospho-L-aspartate + NADPH + H+ (R02291, EC 1.2.1.11). Catalysed by aspartate-semialdehyde dehydrogenase: CR44_07205.
  Links 2-Oxoglutarate + L-Phenylalanine and L-Glutamate + Phenylpyruvate. L-Phenylalanine + 2-Oxoglutarate <=> Phenylpyruvate + L-Glutamate (R00694, EC 2.6.1.1). Catalysed by aspartate aminotransferase: CR44_04540.
  Links 2-Oxoglutarate + L-Tyrosine and L-Glutamate + 3-(4-Hydroxyphenyl)pyruvate. L-Tyrosine + 2-Oxoglutarate <=> 3-(4-Hydroxyphenyl)pyruvate + L-Glutamate (R00734, EC 2.6.1.1). Catalysed by aspartate aminotransferase: CR44_04540.
  2-Oxoglutarate => Succinyl-CoA. 2 Reduced ferredoxin + Succinyl-CoA + CO2 + 2 H+ <=> 2 Oxidized ferredoxin + 2-Oxoglutarate + CoA (R01197, EC 1.2.7.11, 1.2.7.3). Catalysed by 2-oxoglutarate/2-oxoacid ferredoxin oxidoreductase subunit alpha: CR44_04580; 2-oxoglutarate/2-oxoacid ferredoxin oxidoreductase subunit beta: CR44_04575; 2-oxoglutarate ferredoxin oxidoreductase subunit delta: oorD (CR44_04585); 2-oxoglutarate ferredoxin oxidoreductase subunit gamma: oorC (CR44_04570).
  Pyruvate => Acetyl-CoA. 2 Reduced ferredoxin + Acetyl-CoA + CO2 + 2 H+ <=> 2 Oxidized ferredoxin + Pyruvate + CoA (R01196, EC 1.2.7.1, 1.2.7.11). Catalysed by 2-oxoglutarate/2-oxoacid ferredoxin oxidoreductase subunit alpha: CR44_04580; 2-oxoglutarate/2-oxoacid ferredoxin oxidoreductase subunit beta: CR44_04575; pyruvate-ferredoxin/flavodoxin oxidoreductase: CR44_02020.
  Pyruvate => Acetyl-CoA. Pyruvate + CoA + Oxidized flavodoxin <=> Acetyl-CoA + CO2 + Reduced flavodoxin (R10866, EC 1.2.8.1). Catalysed by pyruvate-ferredoxin/flavodoxin oxidoreductase: CR44_02020.
  2-Oxobutanoate <=> (S)-2-Aminobutanoate. (S)-2-Aminobutanoate + 2-Oxoglutarate <=> 2-Oxobutanoate + L-Glutamate (R10991, EC 2.6.1.42). Catalysed by branched-chain amino acid aminotransferase: CR44_01560.
  Oxaloacetate <=> L-Aspartate. L-Aspartate + 2-Oxoglutarate <=> Oxaloacetate + L-Glutamate (R00355, EC 2.6.1.1). Catalysed by aspartate aminotransferase: CR44_04540.
  alpha-Isopropylmalate => (2R,3S)-3-Isopropylmalate. (2R,3S)-3-Isopropylmalate <=> alpha-Isopropylmalate (R10170, EC 4.2.1.33). Catalysed by 3-isopropylmalate/(R)-2-methylmalate dehydratase large subunit: CR44_01035; 3-isopropylmalate/(R)-2-methylmalate dehydratase small subunit: CR44_05080.
  (2R,3S)-3-Isopropylmalate => 4-Methyl-2-oxopentanoate. (2R,3S)-3-Isopropylmalate + NAD+ <=> 4-Methyl-2-oxopentanoate + CO2 + NADH + H+ (R10052, EC 1.1.1.85). Catalysed by 3-isopropylmalate dehydrogenase: CR44_05075.
  4-Methyl-2-oxopentanoate <=> L-Leucine. L-Leucine + 2-Oxoglutarate <=> 4-Methyl-2-oxopentanoate + L-Glutamate (R01090, EC 2.6.1.42). Catalysed by branched-chain amino acid aminotransferase: CR44_01560.
  2-(2'-Methylthio)ethylmalic acid <=> 3-(2'-Methylthio)ethylmalic acid (R08620, EC 4.2.1.170). Catalysed by 3-isopropylmalate/(R)-2-methylmalate dehydratase large subunit: CR44_01035.
  Links 2-Oxo-5-methylthiopentanoic acid and Homomethionine. 2-Oxo-5-methylthiopentanoic acid + L-Amino acid <=> Homomethionine + 2-Oxo acid (R08622, EC 2.6.1.-). Catalysed by branched-chain amino acid aminotransferase: CR44_01560.
  2-(3'-Methylthio)propylmalic acid <=> 3-(3'-Methylthio)propylmalic acid (R08624, EC 4.2.1.170). Catalysed by 3-isopropylmalate/(R)-2-methylmalate dehydratase large subunit: CR44_01035.
  Links 2-Oxo-6-methylthiohexanoic acid and Dihomomethionine. 2-Oxo-6-methylthiohexanoic acid + L-Amino acid <=> Dihomomethionine + 2-Oxo acid (R08626, EC 2.6.1.-). Catalysed by branched-chain amino acid aminotransferase: CR44_01560.
  2-(4'-Methylthio)butylmalic acid <=> 3-(4'-Methylthio)butylmalic acid (R08628, EC 4.2.1.170). Catalysed by 3-isopropylmalate/(R)-2-methylmalate dehydratase large subunit: CR44_01035.
  2-(5'-Methylthio)pentylmalic acid <=> 3-(5'-Methylthio)pentylmalic acid (R08634, EC 4.2.1.170). Catalysed by 3-isopropylmalate/(R)-2-methylmalate dehydratase large subunit: CR44_01035.
  2-(6'-Methylthio)hexylmalic acid <=> 3-(6'-Methylthio)hexylmalic acid (R08641, EC 4.2.1.170). Catalysed by 3-isopropylmalate/(R)-2-methylmalate dehydratase large subunit: CR44_01035.
  2-(7'-Methylthio)heptylmalic acid <=> 3-(7'-Methylthio)heptylmalic acid (R08645, EC 4.2.1.170). Catalysed by 3-isopropylmalate/(R)-2-methylmalate dehydratase large subunit: CR44_01035.

Modules complete in this genome:
  Valine/isoleucine biosynthesis, pyruvate => valine / 2-oxobutanoate => isoleucine (M00019)
  Ornithine biosynthesis, glutamate => ornithine (M00028)
  Citrate cycle, first carbon oxidation, oxaloacetate => 2-oxoglutarate (M00010)
  Leucine biosynthesis, 2-oxoisovalerate => 2-oxoisocaproate (M00432)
  Pyruvate oxidation, pyruvate => acetyl-CoA (M00307)
